Glycolysis / Gluconeogenesis in Homo sapiens
Subsystem of blankName (saracardoso/Metabolic_Models), a genome-scale metabolic model of Homo sapiens. It holds 40 reactions and 81 genes.

reaction | equation | compartment | EC | gene rule | PMID
MAR03905 | ethanol + NAD+ -> acetaldehyde + H+ + NADH | cytosol | 1.1.1.1, 1.1.1.71 | ADHFE1 or ADH6 or PTGR3 or ADH1A or ADH7 or ADH1B or ADH5 or ADH4 or ADH1C | 10868354, 12491384, 12818203, 14674758, 15289102, 15299346, 15327949, 15682493, 15713978 Closed in the default model.
MAR04283 | acetaldehyde + H2O + NADP+ -> acetate + 2 H+ + NADPH | cytosol | 1.2.1.5 | ALDH3B1 or ALDH3A1 or ALDH3B2 or ALDH1A3 | 16411662, 2060039, 7779080, 8155713, 8605195, 9228057 Closed in the default model.
MAR04097 | acetate + ATP + CoA -> acetyl-CoA + AMP + PPi | cytosol | 6.2.1.1 | ACSS2 | 10843999, 11150295, 2884217, 4737256, 5995 Closed in the default model.
MAR04133 | acetate + ATP + H+ -> acetyl adenylate + PPi | cytosol | 6.2.1.1 | ACSS2 | 10843999, 14086739, 238571, 2901103 Closed in the default model.
MAR04108 | acetyl adenylate + CoA -> acetyl-CoA + AMP + H+ | cytosol | 6.2.1.1 | ACSS2 | 10843999, 14086739, 238571, 2901103 Closed in the default model.
MAR03907 | ethanol + NADP+ -> acetaldehyde + H+ + NADPH | cytosol | 1.1.1.2 | AKR1A1 | -
MAR04137 | CoA + NAD+ + pyruvate -> acetyl-CoA + CO2 + NADH | mitochondria | 1.2.4.1, 2.3.1.12, 1.8.1.4, 1.2.1.51 | DLD and PDHX and (PDHA1 or PDHA2) and DLAT and PDHB | 11079566, 2643922, 8548923, 2249846
MAR04281 | H+ + NADH + pyruvate <-> L-lactate + NAD+ | peroxisome | 1.1.1.27 | LDHB or LDHA or UEVLD or LDHC or LDHAL6A or LDHAL6B | 12042361, 17045662, 7449128, 9927705
MAR08357 | acetaldehyde + H2O + NAD+ -> acetate + 2 H+ + NADH | mitochondria | 1.2.1.3 | ALDH3A2 or ALDH2 or ALDH1B1 or ALDH9A1 or ALDH7A1 | - Closed in the default model.
MAR04099 | acetate + ATP + CoA -> acetyl-CoA + AMP + PPi | mitochondria | 6.2.1.1 | ACSS3 or ACSS1 | 10843999, 11150295, 2884217, 4737256, 5995 Closed in the default model.
MAR04360 | H2O + methylglyoxal + NADP+ -> 2 H+ + NADPH + pyruvate | cytosol | 1.2.1.49 | PTGR3 | 20958, 4383524, 4391087, 6014, 7107625, 7107626, 7144586, 7763257, 7993370
MAR04388 | H+ + NADH + pyruvate -> L-lactate + NAD+ | cytosol | 1.1.1.27 | LDHB or LDHA or UEVLD or LDHC or LDHAL6A or LDHAL6B | 12042361, 17045662, 7449128, 9927705 Closed in the default model.
MAR04363 | 2-phospho-D-glycerate <-> H2O + PEP | cytosol | 4.2.1.11 | ENO1 or ENO3 or ENO2 | 3536714, 7357031
MAR04358 | ADP + H+ + PEP -> ATP + pyruvate | cytosol | 2.7.1.40 | PKM or TMEM54 or PKLR or HCN3 | 1009117, 7154942 Closed in the default model.
MAR04365 | 2-phospho-D-glycerate <-> 3-phospho-D-glycerate | cytosol | 5.4.2.11 | PGAM2 or PGAM1 or BPGM or PGAM4 | 2840859, 6322090, 9688259
MAR04368 | 1,3-bisphospho-D-glycerate + ADP <-> 3-phospho-D-glycerate + ATP | cytosol | 2.7.2.3 | CRISP3 or PGK1 or MIA3 or PGK2 | 367367, 4203909
MAR04370 | 1,3-bisphospho-D-glycerate + H2O -> 3-phospho-D-glycerate + H+ + Pi | cytosol | 3.6.1.7 | ACYP1 or ACYP2 | - Closed in the default model.
MAR04371 | 1,3-bisphospho-D-glycerate -> 2,3-bisphospho-D-glycerate + H+ | cytosol | 5.4.2.1, 5.4.2.4 | PGAM2 or PGAM1 or BPGM or PGAM4 | -
MAR04372 | 2,3-bisphospho-D-glycerate + H2O -> 3-phospho-D-glycerate + Pi | cytosol | 3.1.3.13 | BPGM | -
MAR04373 | 1,3-bisphospho-D-glycerate + H+ + NADH <-> GAP + NAD+ + Pi | cytosol | 1.2.1.12 | GAPDHS or GAPDH | 12027953, 14993695, 3370218, 7144574
MAR04375 | DHAP + GAP <-> fructose-1,6-bisphosphate | cytosol | 4.1.2.13 | ALDOC or ALDOB or ALDOA or LOC112694756 | 10641038, 10797566, 12417303, 12676688, 1392515, 2752067
MAR04377 | fructose-1,6-bisphosphate + H2O -> fructose-6-phosphate + Pi | cytosol | 3.1.3.11 | FBP2 or FBP1 | 15295071, 214743, 3032541 Closed in the default model.
MAR04379 | ATP + fructose-6-phosphate -> ADP + fructose-1,6-bisphosphate + H+ | cytosol | 2.7.1.11 | PFKP or PFKL or PFKM | 12049998, 5667967 Closed in the default model.
MAR04301 | fructose-6-phosphate + UTP -> fructose-1,6-bisphosphate + H+ + UDP | cytosol | 2.7.1.11 | PFKP or PFKL or PFKM or CFAP410 | 11945275, 4276999 Closed in the default model.
MAR04381 | fructose-6-phosphate <-> glucose-6-phosphate | cytosol | 5.3.1.9 | GPI | 2272676, 2843500
MAR04396 | glucose-1-phosphate <-> glucose-6-phosphate | cytosol | 5.4.2.2, 5.4.2.5, 5.4.2.6, 5.2.2.2 | PGM1 or PGM5 or PGM2 | 600270
MAR07748 | beta-D-glucose-6-phosphate <-> glucose-6-phosphate | cytosol | 5.3.1.9 | GPI | -
MAR07749 | beta-D-glucose-6-phosphate <-> fructose-6-phosphate | cytosol | 5.3.1.9 | GPI | -
MAR04391 | DHAP <-> GAP | cytosol | 5.3.1.1 | TPI1 | 1168838, 15262334, 15522269, 1959537, 2339591
MAR04521 | glucose-6-phosphate + H2O -> glucose + Pi | endoplasmic reticulum | 3.1.3.9 | G6PC1 or G6PC3 or G6PC2 | 12101013, 12485600, 1662952, 6291517, 6321405, 6935637
MAR06410 | H+ + lipoamide + pyruvate -> CO2 + S-acetyldihydrolipoamide | mitochondria | 1.2.4.1 | (PDHA1 and PDHB) or (PDHA2 and PDHB) | 18032470, 2323578, 2748588
MAR06412 | CoA + S-acetyldihydrolipoamide -> acetyl-CoA + dihydrolipoamide | mitochondria | 2.3.1.12 | (DLD and PDHA1 and DLAT and PDHB) or (DLD and DLAT and PDHA2 and PDHB) | 12108679, 14741190
MAR07745 | beta-D-glucose <-> glucose | cytosol | 5.1.3.3 | GALM | -
MAR04394 | ATP + glucose -> ADP + glucose-6-phosphate + H+ | cytosol | 2.7.1.1, 2.7.1.2, 2.7.1.147 | GCK or HKDC1 or HK1 or ADPGK or HK2 or HK3 | 16906315, 7061426, 7150652, 8717435 Closed in the default model.
MAR07746 | ATP + beta-D-glucose -> ADP + beta-D-glucose-6-phosphate + H+ | cytosol | 2.7.1.1, 2.7.1.2 | GCK or HKDC1 or HK1 or HK2 or HK3 | - Closed in the default model.
MAR07747 | ADP + beta-D-glucose -> AMP + beta-D-glucose-6-phosphate + H+ | cytosol | 2.7.1.147 | ADPGK | -
MAR08360 | ethanol + H2O2 -> acetaldehyde + 2 H2O | peroxisome | 1.11.1.6 | CAT | -
MAR08757 | ethanol + H+ + NADPH + O2 -> acetaldehyde + 2 H2O + NADP+ | cytosol | - | CYP2E1 | - Closed in the default model.
Glycerol-3-Phosphate Dehydrogenase (FAD), Mitochondrial | FAD [mitochondria] + sn-glycerol-3-phosphate [cytosol] -> DHAP [cytosol] + FADH2 [mitochondria] | several | 1.1.99.5 | GPD2 | 11385633, 8549872 Closed in the default model.
MAR04355 | DHAP + erythrose-4-phosphate -> sedoheptulose-1,7-bisphosphate | cytosol | 4.1.2.13 | ALDOC or ALDOB or ALDOA or LOC112694756 | 10214945, 2198022, 4052378, 4084320, 6952783 Closed in the default model.

Genes: ADHFE1, ADH6, PTGR3, ADH1A, ADH7, ADH1B, ADH5, ADH4, ADH1C, AKR1A1, ACSS2, ACSS3, ACSS1, DLD, PDHX, PDHA1, PDHA2, DLAT, PDHB, LDHB, LDHA, UEVLD, LDHC, LDHAL6A, LDHAL6B, ALDH3B1, ALDH3A1, ALDH3B2, ALDH1A3, ALDH3A2, ALDH2, ALDH1B1, ALDH9A1, ALDH7A1, PFKP, PFKL, PFKM, CFAP410, ALDOC, ALDOB, ALDOA, LOC112694756, PKM, TMEM54, PKLR, HCN3, ENO1, ENO3, ENO2, PGAM2, PGAM1, BPGM, PGAM4, CRISP3, PGK1, MIA3, PGK2, ACYP1, ACYP2, GAPDHS, GAPDH, FBP2, FBP1, GPI, TPI1, GCK, HKDC1, HK1, ADPGK, HK2, HK3, PGM1, PGM5, PGM2, G6PC1, G6PC3, G6PC2, GALM, CAT, CYP2E1, GPD2